N10-formyl-tetrahydrofolate biosynthesis in an organism or community that the file does not name
Subsystem of Model Exported from COBRA Toolbox (duartetorreserick/Genome-scale_metabolic_reconstruction), a genome-scale metabolic model of an organism or community that the file does not name. It holds 4 reactions and 13 genes.
The model file names no subsystems; reactions are grouped by the subsystem or pathway that their identifiers have in BiGG, VMH, KEGG or MetaCyc, so a group may be only a fragment of its pathway.

1. 5,10-Methylenetetrahydrofolate:glycine hydroxymethyltransferase, EC 2.1.2.1
   a tetrahydrofolate + L-serine <=> H2O + glycine + a 5,10-methylenetetrahydrofolate  (cytosol)
   Genes: G_PHVUL.003G286600 [PHVUL.003G286600] or G_PHVUL.003G051100 [PHVUL.003G051100] or G_PHVUL.009G026400 [PHVUL.009G026400] or G_PHVUL.008G184200 [PHVUL.008G184200] or G_PHVUL.001G266600 [PHVUL.001G266600] or G_PHVUL.006G216000 [PHVUL.006G216000] or G_PHVUL.006G168300 [PHVUL.006G168300] or G_PHVUL.002G313300 [PHVUL.002G313300]
   Rhea 15484; KEGG R00945

2. glycine synthase, EC 1.4.1.-
   a tetrahydrofolate + NAD+ + glycine => NADH + CO2 + ammonium + a 5,10-methylenetetrahydrofolate  (cytosol)
   Genes: G_PHVUL.003G122000 [PHVUL.003G122000] or G_PHVUL.007G233300 [PHVUL.007G233300]
   Rhea 27761; KEGG R01221

3. 5,10-methylenetetrahydrofolate:NADP+ oxidoreductase, EC 1.5.1.5
   NADP+ + a 5,10-methylenetetrahydrofolate <=> NADPH + a 5,10-methenyltetrahydrofolate  (cytosol)
   Genes: G_PHVUL.010G060500 [PHVUL.010G060500] or G_PHVUL.008G068000 [PHVUL.008G068000] or G_PHVUL.001G205500 [PHVUL.001G205500]
   Rhea 22815; KEGG R01220

4. 5,10-Methenyltetrahydrofolate 5-hydrolase(decyclizing), EC 3.5.4.9
   H2O + a 5,10-methenyltetrahydrofolate <=> H+ + an N10-formyltetrahydrofolate  (cytosol)
   Genes: G_PHVUL.010G060500 [PHVUL.010G060500] or G_PHVUL.008G068000 [PHVUL.008G068000] or G_PHVUL.001G205500 [PHVUL.001G205500]
   Rhea 23703; KEGG R01655